Pyruvate metabolism in Propionibacterium granulosum DSM 20700
Subsystem of AGORA 1.03 Propionibacterium granulosum DSM 20700, a genome-scale metabolic model of Propionibacterium granulosum DSM 20700. It holds 15 reactions and 13 genes.

- CO2 + NADH + Succinyl-CoA -> 2-Oxoglutarate + CoA + NAD+ in the cytosol. 2-Oxogluterate synthase, encoded by g.207782.CDS.616 or g.207782.CDS.616.
- glycerone + Phosphoenolpyruvate -> Dihydroxyacetone phosphate + pyruvate in the cytosol. Dihydroxyacetone phosphotransferase (EC 2.7.1.121), encoded by g.207782.CDS.1075 or g.207782.CDS.1075 or g.207782.CDS.1096 or g.207782.CDS.1853.
- (R)-lactate + NAD+ <-> H+ + NADH + pyruvate in the cytosol. D-Lactate Dehydrogenase (EC 1.1.1.28), no gene assigned.
- 2 Ferricytochrome c + (S)-lactate <-> 2 Ferrocytochrome C + 2 H+ + pyruvate in the cytosol. L-Lactate dehydrogenase, reversible, encoded by g.207782.CDS.1273 or g.207782.CDS.18.
- CoA + pyruvate -> Acetyl-CoA + Formate in the cytosol. pyruvate formate lyase (EC 2.3.1.54), no gene assigned.
- Acetyl-CoA + Carboxybiotin-carboxyl-carrier protein -> Holocarboxylase (biotin covalent bound to Lys residue of apoC) + Malonyl-CoA in the cytosol. Acetyl-CoA:carbon-dioxide ligase (ADP-forming), encoded by g.207782.CDS.1270 and g.207782.CDS.1270.
- Acetyl-CoA + CO2 + Reduced ferredoxin <-> CoA + Oxidized ferredoxin + H+ + pyruvate in the cytosol. Pyruvate-flavodoxin oxidoreductase (EC 1.2.7.-), encoded by g.207782.CDS.439.
- H2O + pyruvate + Ubiquinone-8 -> acetate + CO2 + Ubiquinol-8 in the cytosol. pyruvate oxidase, encoded by g.207782.CDS.1532.
- acetate + ATP <-> Acetyl phosphate + ADP in the cytosol. acetate kinase (EC 2.7.2.1, 2.7.2.15), no gene assigned.
- Acetyl-CoA + phosphate <-> Acetyl phosphate + CoA in the cytosol. phosphotransacetylase (EC 2.3.1.8), no gene assigned.
- acetate + Diphosphate -> Acetyl phosphate + phosphate in the cytosol. Pyrophosphate:acetate phosphotransferase, encoded by g.207782.CDS.950.
- H2O + (R)-S-lactoylglutathionate(1-) -> Reduced glutathione + H+ + (R)-lactate in the cytosol. Hydroxyacylglutathione Hydrolase (EC 3.1.2.6), encoded by g.207782.CDS.319.
- (S)-lactate -> acetaldehyde + Formate in the cytosol. S lactate acetaldehyde lyase formate forming, irreversible, encoded by g.207782.CDS.114 or g.207782.CDS.421.
- (S)-lactate + Ubiquinone-8 -> pyruvate + Ubiquinol-8 in the cytosol. L-Lactate dehydrogenase (ubiquinone) (EC 1.1.2.3), encoded by g.207782.CDS.18 or g.207782.CDS.1273.
- (S)-lactate + Menaquinone 8 -> Menaquinol 8 + pyruvate in the cytosol. L-Lactate dehydrogenase (menaquinone) (EC 1.1.2.3), encoded by g.207782.CDS.18 or g.207782.CDS.1273.